AGORA2 Acinetobacter baumannii AB TG2018: genome-scale metabolic model of Acinetobacter baumannii AB TG2018 (version 2.01)
AGORA2 reconstructs the metabolism of human-associated microbes: drafts from KBase/ModelSEED refined with the DEMETER pipeline (Heinken et al. 2023, PMID 36658342).

The model has 1568 reactions, 1365 metabolites and 811 genes. Metabolites by compartment: cytosol 1075, extracellular space 145, periplasm 145.

Subsystems (reactions, genes):
- Transport, periplasmatic: 310, 0
- Glycerophospholipid metabolism: 182, 24
- Exchange/demand reaction: 159, 107
- Fatty acid synthesis: 131, 27
- Nucleotide interconversion: 56, 32
- Valine, leucine, and isoleucine metabolism: 36, 44
- Cell wall biosynthesis: 34, 19
- Lipopolysaccharide biosynthesis: 30, 11
- Arginine and proline metabolism: 26, 32
- Glycolysis/gluconeogenesis: 25, 35
- Folate metabolism: 24, 21
- Methionine and cysteine metabolism: 22, 25
- Glycine, serine, alanine, and threonine metabolism: 22, 27
- Ubiquinone and other terpenoid-quinone biosynthesis: 20, 8
- Citric acid cycle: 19, 22
- NAD metabolism: 19, 19
- Reactions with no subsystem: 19, 7
- Pyruvate metabolism: 18, 26
- Peptide metabolism: 18, 6
- Phenylalanine metabolism: 18, 25
- Histidine metabolism: 17, 23
- Pentose phosphate pathway: 16, 12
- Biotin metabolism: 15, 7
- Terpenoid backbone biosynthesis: 14, 8
- Glyoxylate and dicarboxylate metabolism: 14, 17
- Purine catabolism: 13, 13
- Vitamin B12 metabolism: 13, 7
- Thiamine metabolism: 13, 16
- Vitamin B2 metabolism: 13, 13
- Butanoate metabolism: 12, 24
- Purine synthesis: 12, 12
- Benzoate degradation: 11, 17
- Lysine metabolism: 11, 17
- Tryptophan metabolism: 11, 21
- CoA synthesis: 11, 8
- Vitamin B6 metabolism: 10, 8
- Glutamate metabolism: 10, 13
- Alanine and aspartate metabolism: 10, 19
- Tyrosine metabolism: 9, 15
- Pyrimidine synthesis: 9, 17
- Heme synthesis: 9, 8
- Propanoate metabolism: 8, 10
- Fatty acid oxidation: 8, 11
- Sulfur metabolism: 8, 10
- Pyrimidine catabolism: 8, 5
- Glutathione metabolism: 7, 11
- Urea cycle: 7, 9
- Aminosugar metabolism: 7, 8
- Drug metabolism: 6, 3
- Beta-alanine metabolism: 5, 10
- Ascorbate and aldarate metabolism: 5, 4
- Nitrogen metabolism: 5, 4
- Unassigned: 5, 4
- Pentose and glucuronate interconversions: 4, 7
- Naphthalene degradation: 4, 2
- Others: 4, 8
- Tetrahydrobiopterin metabolism: 3, 3
- Cholesterol metabolism: 3, 2
- Fructose and mannose metabolism: 3, 4
- Nucleotide salvage pathway: 3, 2
- Inositol phosphate metabolism: 3, 1
- ROS detoxification: 3, 8
- Polycyclic aromatic hydrocarbon degradation: 2, 1
- Nucleotide sugar metabolism: 2, 0
- Galactose metabolism: 2, 4
- tRNA Charging: 2, 2
- Starch and sucrose metabolism: 2, 2
- Carbon fixation pathways in prokaryotes: 1, 6
- Aminobenzoate degradation: 1, 1
- Phosphonate and phosphinate metabolism: 1, 1
- Miscellaneous: 1, 2
- Biosynthesis of siderophore group nonribosomal peptides: 1, 1
- Transport, extracellular: 1, 1
- Aminophosphonate metabolism: 1, 1
- Oxidative phosphorylation: 1, 1